Terpenoid backbone biosynthesis - Klebsiella pneumoniae JM45
KEGG pathway kpj00900
Organism: Klebsiella pneumoniae JM45 (Prokaryotes > Bacteria > Enterobacteria > Klebsiella)
The steps and any description are KEGG's general ones. This genome's genes are matched to them by orthology.
Class: Metabolism > Metabolism of terpenoids and polyketides

Terpenoids, also known as isoprenoids, are a large class of natural products consisting of isoprene (C5) units. There are two biosynthetic pathways, the mevalonate pathway and the non-mevalonate pathway or the MEP/DOXP pathway, for the terpenoid building blocks: isopentenyl diphosphate (IPP) and dimethylallyl diphosphate (DMAPP). The action of prenyltransferases then generates higher-order building blocks: geranyl diphosphate (GPP), farsenyl diphosphate (FPP), and geranylgeranyl diphosphate (GGPP), which are the precursors of monoterpenoids (C10), sesquiterpenoids (C15), and diterpenoids (C20), respectively. Condensation of these building blocks gives rise to the precursors of sterols (C30) and carotenoids (C40). The MEP/DOXP pathway is absent in higher animals and fungi, but in green plants the MEP/DOXP and mevalonate pathways co-exist in separate cellular compartments. The MEP/DOXP pathway, operating in the plastids, is responsible for the formation of essential oil monoterpenes and linalyl acetate, some sesquiterpenes, diterpenes, and carotenoids and phytol. The mevalonate pathway, operating in the cytosol, gives rise to triterpenes, sterols, and most sesquiterpenes.

[C10-C20 isoprenoid biosynthesis, bacteria (module M00364, complete in this genome)]
Step 1: Dimethylallyl diphosphate + Isopentenyl diphosphate => Geranyl diphosphate. Dimethylallyl diphosphate + Isopentenyl diphosphate <=> Diphosphate + Geranyl diphosphate (R01658, EC 2.5.1.1). Catalysed by farnesyl diphosphate synthase: N559_4035.
Step 2: Geranyl diphosphate + Isopentenyl diphosphate => trans,trans-Farnesyl diphosphate. Geranyl diphosphate + Isopentenyl diphosphate <=> Diphosphate + trans,trans-Farnesyl diphosphate (R02003, EC 2.5.1.10). Catalysed by farnesyl diphosphate synthase: N559_4035.
Step 3: trans,trans-Farnesyl diphosphate + Isopentenyl diphosphate => Geranylgeranyl diphosphate. Reaction R02061. No gene is listed for this step.

[C5 isoprenoid biosynthesis, non-mevalonate pathway (module M00096, partly present)]
Step 1: D-Glyceraldehyde 3-phosphate + Pyruvate <=> 1-Deoxy-D-xylulose 5-phosphate. Pyruvate + D-Glyceraldehyde 3-phosphate <=> 1-Deoxy-D-xylulose 5-phosphate + CO2 (R05636, EC 2.2.1.7). Catalysed by 1-deoxy-D-xylulose-5-phosphate synthase: N559_4036.
Step 2: 1-Deoxy-D-xylulose 5-phosphate => 2-C-Methyl-D-erythritol 4-phosphate. 2-C-Methyl-D-erythritol 4-phosphate + NADP+ <=> 1-Deoxy-D-xylulose 5-phosphate + NADPH + H+ (R05688, EC 1.1.1.267). Catalysed by 1-deoxy-D-xylulose-5-phosphate reductoisomerase: N559_4228.
Step 3: 2-C-Methyl-D-erythritol 4-phosphate => 4-(Cytidine 5'-diphospho)-2-C-methyl-D-erythritol. Reaction R05633. No gene is listed for this step.
Step 4: 4-(Cytidine 5'-diphospho)-2-C-methyl-D-erythritol => 2-Phospho-4-(cytidine 5'-diphospho)-2-C-methyl-D-erythritol. 4-(Cytidine 5'-diphospho)-2-C-methyl-D-erythritol + ATP <=> 2-Phospho-4-(cytidine 5'-diphospho)-2-C-methyl-D-erythritol + ADP (R05634, EC 2.7.1.148). Catalysed by 4-diphosphocytidyl-2-C-methyl-D-erythritol kinase: N559_2040.
Step 5: 2-Phospho-4-(cytidine 5'-diphospho)-2-C-methyl-D-erythritol => 2-C-Methyl-D-erythritol 2,4-cyclodiphosphate. 2-Phospho-4-(cytidine 5'-diphospho)-2-C-methyl-D-erythritol <=> 2-C-Methyl-D-erythritol 2,4-cyclodiphosphate + CMP (R05637, EC 4.6.1.12). Catalysed by 2-C-methyl-D-erythritol 2,4-cyclodiphosphate synthase: N559_1125.
Step 6: 2-C-Methyl-D-erythritol 2,4-cyclodiphosphate => 1-Hydroxy-2-methyl-2-butenyl 4-diphosphate. 2-C-Methyl-D-erythritol 2,4-cyclodiphosphate + 2 Reduced ferredoxin <=> 1-Hydroxy-2-methyl-2-butenyl 4-diphosphate + H2O + 2 Oxidized ferredoxin (R08689, EC 1.17.7.1). Catalysed by (E)-4-hydroxy-3-methylbut-2-enyl-diphosphate synthase: N559_1410. Alternatively: 1-Hydroxy-2-methyl-2-butenyl 4-diphosphate + H2O + Oxidized flavodoxin <=> 2-C-Methyl-D-erythritol 2,4-cyclodiphosphate + Reduced flavodoxin (R10859, EC 1.17.7.3). Catalysed by (E)-4-hydroxy-3-methylbut-2-enyl-diphosphate synthase: N559_1410.
Step 7: 1-Hydroxy-2-methyl-2-butenyl 4-diphosphate => Isopentenyl diphosphate. 1-Hydroxy-2-methyl-2-butenyl 4-diphosphate + 2 Reduced ferredoxin + 2 H+ <=> Isopentenyl diphosphate + 2 Oxidized ferredoxin + H2O (R05884, EC 1.17.7.4). Catalysed by 4-hydroxy-3-methylbut-2-en-1-yl diphosphate reductase: N559_4409.
Step 8: Isopentenyl diphosphate <=> Dimethylallyl diphosphate (R01123, EC 5.3.3.2). Catalysed by isopentenyl-diphosphate Delta-isomerase: N559_0918.

[Further reactions]
  Acetyl-CoA <=> Acetoacetyl-CoA. 2 Acetyl-CoA <=> CoA + Acetoacetyl-CoA (R00238, EC 2.3.1.9). Catalysed by acetyl-CoA C-acetyltransferase: N559_0968, N559_2611.
  trans-Anhydromevalonate 5-phosphate => Isopentenyl phosphate. trans-Anhydromevalonate 5-phosphate <=> Isopentenyl phosphate + CO2 (R12895, EC 4.1.1.126). Catalysed by flavin prenyltransferase: N559_1136, N559_1550.
  1-Hydroxy-2-methyl-2-butenyl 4-diphosphate => Dimethylallyl diphosphate. Dimethylallyl diphosphate + 2 Oxidized ferredoxin + H2O <=> 1-Hydroxy-2-methyl-2-butenyl 4-diphosphate + 2 Reduced ferredoxin + 2 H+ (R08210, EC 1.17.7.4). Catalysed by 4-hydroxy-3-methylbut-2-en-1-yl diphosphate reductase: N559_4409.
  trans,trans-Farnesyl diphosphate => di-trans,poly-cis-Undecaprenyl diphosphate. trans,trans-Farnesyl diphosphate + 8 Isopentenyl diphosphate <=> di-trans,poly-cis-Undecaprenyl diphosphate + 8 Diphosphate (R06447, EC 2.5.1.31). Catalysed by undecaprenyl diphosphate synthase: N559_4227.
  trans,trans-Farnesyl diphosphate => all-trans-Octaprenyl diphosphate. trans,trans-Farnesyl diphosphate + 5 Isopentenyl diphosphate <=> all-trans-Octaprenyl diphosphate + 5 Diphosphate (R09248, EC 2.5.1.90). Catalysed by octaprenyl-diphosphate synthase: N559_0570.

[Compounds on the reference map, across all species]
Pyruvate; Acetyl-CoA; D-Glyceraldehyde 3-phosphate; Isopentenyl diphosphate; Dimethylallyl diphosphate; Acetoacetyl-CoA; Geranyl diphosphate; Geranylgeranyl diphosphate; (S)-3-Hydroxy-3-methylglutaryl-CoA; (R)-Mevalonate; trans,trans-Farnesyl diphosphate; (R)-5-Phosphomevalonate; (2E,6E)-Farnesol; (R)-5-Diphosphomevalonate; all-trans-Hexaprenyl diphosphate; cis-1,4-Polyisoprene; 2-trans,6-trans-Farnesal; all-trans-Nonaprenyl diphosphate; all-trans-Octaprenyl diphosphate; all-trans-Heptaprenyl diphosphate; Protein C-terminal S-farnesyl-L-cysteine; di-trans,poly-cis-Undecaprenyl diphosphate; Protein C-terminal S-farnesyl-L-cysteine methyl ester; Phytyl diphosphate; ditrans,polycis-Polyprenyl diphosphate; Polyprenol; 2-C-Methyl-D-erythritol 4-phosphate; 4-(Cytidine 5'-diphospho)-2-C-methyl-D-erythritol; 2-Phospho-4-(cytidine 5'-diphospho)-2-C-methyl-D-erythritol; 1-Deoxy-D-xylulose 5-phosphate; 2-C-Methyl-D-erythritol 2,4-cyclodiphosphate; 1-Hydroxy-2-methyl-2-butenyl 4-diphosphate; Isoprene; 2-cis,6-trans-Farnesyl diphosphate; all-trans-Decaprenyl diphosphate; trans,octacis-Decaprenyl diphosphate; Farnesylcysteine; 2-cis,6-cis-Farnesyl diphosphate; tritrans,heptacis-Undecaprenyl diphosphate; trans,polycis-Polyprenyl diphosphate; S-Farnesyl protein; trans,trans-Farnesyl phosphate; Isopentenyl phosphate; (R)-Mevalonate 3-phosphate; (R)-Mevalonate 3,5-bisphosphate; trans-Anhydromevalonate 5-phosphate

[Modules complete in this genome]
  C10-C20 isoprenoid biosynthesis, bacteria (M00364)

[Related pathways]
  Glycolysis / Gluconeogenesis; Ubiquinone and other terpenoid-quinone biosynthesis; Cysteine and methionine metabolism
